folate polyglutamylation in an organism or community that the file does not name
Subsystem of BL (cumbof/muODE), a genome-scale metabolic model of an organism or community that the file does not name. It holds 7 reactions and 3 genes.

- ATP + L-Glutamate + Dihydropteroate -> Phosphate + H+ + ADP + Dihydrofolate in the cytosol. 7,8-dihydropteroate:L-glutamate ligase (ADP-forming) (EC 6.3.2.12), encoded by CP001095_1_890. MetaNetX MNXR97403.
- ATP + L-Glutamate + Tetrahydrofolate -> Phosphate + H+ + ADP + THF-L-glutamate in the cytosol. Tetrahydrofolate:L-glutamate gamma-ligase (ADP-forming) (EC 6.3.2.17), encoded by CP001095_1_890.
- ATP + Formate + Tetrahydrofolate -> Phosphate + ADP + 10-Formyltetrahydrofolate in the cytosol. Formate:tetrahydrofolate ligase (ADP-forming) (EC 6.3.4.3), encoded by CP001095_1_178. KEGG R00943; MetaNetX MNXR99672.
- ATP + L-Glutamate + 10-Formyltetrahydrofolate -> Phosphate + H+ + ADP + 10-Formyl-THF-L-glutamate in the cytosol. 10-Formyltetrahydrofolate:L-glutamate ligase (ADP-forming) (EC 6.3.2.12), encoded by CP001095_1_890. MetaNetX MNXR107108.
- ATP + L-Glutamate + 10-Formyl-THF-L-glutamate -> Phosphate + H+ + ADP + 10-Formyl-THF-polyglutamate in the cytosol. 10-Formyltetrahydrofolyl L-glutamate:L-glutamate gamma-ligase (ADP-forming) (EC 6.3.2.17), encoded by CP001095_1_890.
- H2O + Glycine + 5-10-Methylenetetrahydrofolate <-> L-Serine + Tetrahydrofolate in the cytosol. 5,10-Methylenetetrahydrofolate:glycine hydroxymethyltransferase (EC 2.1.2.1), encoded by CP001095_1_1908. KEGG R00945; MetaNetX MNXR100142.
- L-Serine + H4MPT -> H2O + Glycine + 5,10-Methylenetetrahydromethanopterin in the cytosol. 5,10-methylenetetrahydromethanopterin:glycine hydroxymethyltransferase (EC 2.1.2.1), encoded by CP001095_1_1908. Closed in the default model.

Genes: CP001095_1_890, CP001095_1_178, CP001095_1_1908